One subsystem of 712124.0 (lanl/friendlyNets), a genome-scale metabolic model of Actinomyces sp. oral taxon 448: 9 reactions and 6 genes.
The model file names no subsystems; reactions are grouped by the subsystem or pathway that their identifiers have in BiGG, VMH, KEGG or MetaCyc, so a group may be only a fragment of its pathway.

reaction | equation | compartment | EC | gene rule | PMID
N-Acetyl-D-glucosamine-6-phosphate amidohydrolase | N-Acetyl-D-glucosamine 6-phosphate + H2O ⇌ Acetate + D-Glucosamine phosphate | cytosol | 3.5.1.25 | EGQ74249.1 | -
D-Glucosamine 1-phosphate 1,6-phosphomutase | D-Glucosamine1-phosphate ⇌ D-Glucosamine phosphate | cytosol | 5.4.2.10 | EGQ74502.1 | -
UDP-N-acetylmuramate:NADP+ oxidoreductase | NADP + UDP-MurNAc ⇌ UDP-N-acetylglucosamine enolpyruvate + NADPH + H+ | cytosol | 1.1.1.158, 1.3.1.98 | EGQ74429.1 | -
Acetyl-CoA:D-glucosamine-1-phosphate N-acetyltransferase | D-Glucosamine1-phosphate + Acetyl-CoA → N-Acetyl-D-glucosamine1-phosphate + CoA + H+ | cytosol | 2.3.1.157 | EGQ72745.1 and EGQ72745.1 | -
UTP:N-acetyl-alpha-D-glucosamine-1-phosphate uridylyltransferase | UTP + N-Acetyl-D-glucosamine1-phosphate → PPi + UDP-N-acetylglucosamine | cytosol | 2.7.7.23 | EGQ72745.1 and EGQ72745.1 | -
Phosphoenolpyruvate:UDP-N-acetyl-D-glucosamine 1-carboxyvinyl-transferase | UDP-N-acetylglucosamine + Phosphoenolpyruvate → Phosphate + UDP-N-acetylglucosamine enolpyruvate | cytosol | 2.5.1.7 | EGQ73398.1 | -
UDP-N-acetyl-D-glucosamine 4-epimerase | UDP-N-acetylglucosamine → UDP-N-acetyl-D-galactosamine | cytosol | 5.1.3.2, 5.1.3.7 | - | -
UDP-N-acetyl-D-glucosamine 2-epimerase | UDP-N-acetylglucosamine → UDP-N-acetyl-D-mannosamine | cytosol | 5.1.3.14 | - | -
N-acetyl-D-glucosamine 2-epimerase | N-Acetyl-D-glucosamine ⇌ N-Acetyl-D-mannosamine | cytosol | 2.7.1.59, 5.1.3.8 | EGQ75321.1 | -

Genes: EGQ74249.1, EGQ74429.1, EGQ73398.1, EGQ72745.1, EGQ75321.1, EGQ74502.1

Subsystem: Amino sugar and nucleotide sugar metabolism